One subsystem of Gut microbiome atlas model msp_0044, a genome-scale metabolic model of Hungatella hathewayi 1 (metagenomic species pangenome msp_0044): 17 reactions.
The model file names no subsystems; reactions are grouped by the subsystem or pathway that their identifiers have in BiGG, VMH, KEGG or MetaCyc, so a group may be only a fragment of its pathway.

1. L-Serine hydro-lyase (adding indoleglycerol-phosphate), EC 4.2.1.20
   L-Serine + indol → H2O + L-Tryptophan  (cytosol)

2. L-Arogenate hydro-lyase (decarboxylating), EC 4.2.1.51, 4.2.1.91
   H+ + Pretyrosine → H2O + CO2 + L-Phenylalanine  (cytosol)

3. Phosphoenolpyruvate:D-erythrose-4-phosphate, EC 2.5.1.54, 4.1.2.15
   H2O + Phosphoenolpyruvate + D-Erythrose4-phosphate → Phosphate + H+ + DAHP  (cytosol)

4. 2-Dehydro-3-deoxy-D-arabino-heptonate 7-phosphate phosphate-lyase, EC 4.2.3.4, 4.6.1.3
   DAHP → Phosphate + H+ + 5-Dehydroquinate  (cytosol)

5. 3-Dehydroquinate hydro-lyase, EC 4.2.1.10
   5-Dehydroquinate → H2O + 3-Dehydroshikimate  (cytosol)

6. (1S,2R)-1-C-(indol-3-yl)glycerol 3-phosphate, EC 4.1.2.8, 4.2.1.20
   Glyceraldehyde3-phosphate + indol → Indoleglycerol phosphate  (cytosol)

7. ATP:shikimate 3-phosphotransferase, EC 2.7.1.71
   ATP + Shikimate → ADP + 3-phosphoshikimate  (cytosol)

8. Phosphoenolpyruvate:3-phosphoshikimate, EC 2.5.1.19
   Phosphoenolpyruvate + 3-phosphoshikimate ⇌ Phosphate + H+ + 5-O--1-Carboxyvinyl-3-phosphoshikimate  (cytosol)

9. 5-O-(1-Carboxyvinyl)-3-phosphoshikimate phosphate-lyase, EC 4.2.3.5
   5-O--1-Carboxyvinyl-3-phosphoshikimate → Phosphate + H+ + Chorismate  (cytosol)

10. Chorismate pyruvate-lyase (amino-accepting), EC 4.1.3.27
   NH3 + Chorismate → H2O + Pyruvate + H+ + Anthranilate  (cytosol)

11. N-(5-Phospho-D-ribosyl)anthranilate:pyrophosphate, EC 2.4.2.18
   Anthranilate + PRPP → PPi + N-5-phosphoribosyl-anthranilate  (cytosol)

12. N-(5-Phospho-beta-D-ribosyl)anthranilate ketol-isomerase, EC 5.3.1.24
   N-5-phosphoribosyl-anthranilate ⇌ 1-(2-carboxyphenylamino)-1-deoxyribulose 5-phosphate  (cytosol)

13. 1-(2-Carboxyphenylamino)-1-deoxy-D-ribulose-5-phosphate, EC 4.1.1.48
   H+ + 1-(2-carboxyphenylamino)-1-deoxyribulose 5-phosphate → H2O + CO2 + Indoleglycerol phosphate  (cytosol)

14. Chorismate pyruvate-lyase (amino-accepting), EC 4.1.3.27
   L-Glutamine + Chorismate → Pyruvate + L-Glutamate + H+ + Anthranilate  (cytosol)

15. Chorismate pyruvatemutase, EC 5.4.99.5
   Chorismate → Prephenate  (cytosol)

16. Prephenate hydro-lyase (decarboxylating), EC 4.2.1.51, 4.2.1.91
   H+ + Prephenate → H2O + CO2 + Phenylpyruvate  (cytosol)

17. Prephenate:NAD+ oxidoreductase(decarboxylating), EC 1.3.1.12, 1.3.1.43, 1.3.1.52
   NAD + Prephenate → NADH + CO2 + p-hydroxyphenylpyruvate  (cytosol)

Subsystem: Phenylalanine, tyrosine and tryptophan biosynthesis